One subsystem of GCF_020709275.1 (pascalaldo/bigg_models_data), a genome-scale metabolic model of an organism or community that the file does not name: 10 reactions and 16 genes.
The model file names no subsystems; reactions are grouped by the subsystem or pathway that their identifiers have in BiGG, VMH, KEGG or MetaCyc, so a group may be only a fragment of its pathway.

reaction | equation | compartment | EC | gene rule | PMID
Alanine glyoxylate aminotransferase  irreversible | L-Alanine + Glyoxylate <=> Glycine + Pyruvate | cytosol | 2.6.1.44 | CLOINNGCF_020709275_05785 | -
Glycine hydroxymethyltransferase, reversible | L-Serine + 5,6,7,8-Tetrahydrofolate <=> Glycine + H2O + 5,10-Methylenetetrahydrofolate | cytosol | 2.1.2.1 | CLOINNGCF_020709275_04060 | -
D-serine dehydrogenase | NADP+ + D-Serine <=> 2-Aminomalonate semialdehyde + H+ + NADPH | cytosol | - | CLOINNGCF_020709275_10745 | -
L-serine dehydrogenase | NADP+ + L-Serine <=> 2-Aminomalonate semialdehyde + H+ + NADPH | cytosol | 1.1.1.276 | CLOINNGCF_020709275_10745 | -
Glycerate kinase | ATP + (R)-Glycerate => D-Glycerate 2-phosphate + ADP + H+ | cytosol | 2.7.1.165, 2.7.1.31 | CLOINNGCF_020709275_16310 | -
Homoserine dehydrogenase  NADH   irreversible | L-Aspartate 4-semialdehyde + H+ + NADH => L-Homoserine + NAD+ | cytosol | 1.1.1.3 | CLOINNGCF_020709275_13850 | -
Phosphoglycerate dehydrogenase | 3-Phospho-D-glycerate + NAD+ => 3-Phosphohydroxypyruvate + H+ + NADH | cytosol | 1.1.1.95 | CLOINNGCF_020709275_02100 or CLOINNGCF_020709275_04265 or CLOINNGCF_020709275_06640 or CLOINNGCF_020709275_07180 or CLOINNGCF_020709275_09795 or CLOINNGCF_020709275_12955 | -
Phosphoserine transaminase | 3-Phosphohydroxypyruvate + L-Glutamate => 2-Oxoglutarate + O-Phospho-L-serine | cytosol | 2.6.1.52 | CLOINNGCF_020709275_02105 | -
Phosphoserine phosphatase (L-serine) | H2O + O-Phospho-L-serine => Phosphate + L-Serine | cytosol | 3.1.3.3 | CLOINNGCF_020709275_16710 | -
L-serine deaminase | L-Serine => Ammonium + Pyruvate | cytosol | 4.3.1.15, 4.3.1.17, 4.3.1.19 | CLOINNGCF_020709275_04755 or CLOINNGCF_020709275_05400 or CLOINNGCF_020709275_19545 | -

Genes: CLOINNGCF_020709275_05785, CLOINNGCF_020709275_10745, CLOINNGCF_020709275_04060, CLOINNGCF_020709275_16310, CLOINNGCF_020709275_13850, CLOINNGCF_020709275_02100, CLOINNGCF_020709275_04265, CLOINNGCF_020709275_06640, CLOINNGCF_020709275_07180, CLOINNGCF_020709275_09795, CLOINNGCF_020709275_12955, CLOINNGCF_020709275_02105, CLOINNGCF_020709275_16710, CLOINNGCF_020709275_04755, CLOINNGCF_020709275_05400, CLOINNGCF_020709275_19545

Subsystem: Glycine and Serine Metabolism